# Cardiolipin Biosynthesis CL(i-12:0/i-18:0/i-17:0/a-21:0) (SMP0053203, PW054111)

Organism: Homo sapiens
Category: Disease

## Description
Cardiolipin (CL) is an important component of the inner mitochondrial membrane where it constitutes about 20% of the total lipid composition. It is essential for the optimal function of numerous enzymes that are involved in mitochondrial energy metabolism. (Wikipedia) Cardiolipin biosynthesis occurs mainly in the mitochondria, but there also exists an alternative synthesis route for CDP-diacylglycerol that takes place in the endoplasmic reticulum. This second route may supplement this pathway. All membrane-localized enzymes are coloured dark green in the image. First, dihydroxyacetone phosphate (or glycerone phosphate) from glycolysis is used by the cytosolic enzyme glycerol-3-phosphate dehydrogenase [NAD(+)] to synthesize sn-glycerol 3-phosphate. Second, the mitochondrial outer membrane enzyme glycerol-3-phosphate acyltransferase esterifies an acyl-group to the sn-1 position of sn-glycerol 3-phosphate to form 1-acyl-sn-glycerol 3-phosphate (lysophosphatidic acid or LPA). Third, the enzyme 1-acyl-sn-glycerol-3-phosphate acyltransferase converts LPA into phosphatidic acid (PA or 1,2-diacyl-sn-glycerol 3-phosphate) by esterifying an acyl-group to the sn-2 position of the glycerol backbone. PA is then transferred to the inner mitochondrial membrane to continue cardiolipin synthesis. Fourth, magnesium-dependent phosphatidate cytidylyltransferase catalyzes the conversion of PA into CDP-diacylglycerol. Fifth, CDP-diacylglycerol--glycerol-3-phosphate 3-phosphatidyltransferase synthesizes phosphatidylglycerophosphate (PGP). Sixth, phosphatidylglycerophosphatase and protein-tyrosine phosphatase dephosphorylates PGP to form phosphatidylglycerol (PG). Last, cardiolipin synthase catalyzes the synthesis of cardiolipin by transferring a phosphatidyl group from a second CDP-diacylglycerol to PG. It requires a divalent metal cation cofactor. Newly synthesized cardiolipins undergo remodeling, a process carried out by the enzyme tafazzin. A mutated tafazzin gene disrupts this post-synthetic remodeling and causes Barth syndrome (BTHS), an X-linked human disease (PMID: 16973164). BTHS patients seem to lack acyl specificity and consequently, many potential cardiolipin species can exist (PMID: 16226238).

## Proteins
Phosphatidate cytidylyltransferase 2 (CDS2, O95674); Cardiolipin synthase (CRLS1, Q9UJA2); CDP-diacylglycerol--glycerol-3-phosphate 3-phosphatidyltransferase, mitochondrial (PGS1, Q32NB8); Glycerol-3-phosphate acyltransferase 1, mitochondrial (GPAM, Q9HCL2); Glycerol-3-phosphate dehydrogenase [NAD(+)], cytoplasmic (GPD1, P21695); Phosphatidylglycerophosphatase and protein-tyrosine phosphatase 1 (PTPMT1, Q8WUK0); 1-acyl-sn-glycerol-3-phosphate acyltransferase epsilon (AGPAT5, Q9NUQ2)

## Metabolites
CDP-DG(i-12:0/i-18:0); CDP-DG(i-17:0/a-21:0); CL(i-12:0/i-18:0/i-17:0/a-21:0); Coenzyme A; Cytidine monophosphate; Cytidine triphosphate; Dihydroxyacetone phosphate; Glycerol 3-phosphate; Hydrogen Ion; Isododecanoyl-CoA; Isooctadecanoyl-CoA; LPA(i-12:0/0:0); NAD; NADH; PA(i-12:0/i-18:0); PG(i-12:0/i-18:0); PGP(i-12:0/i-18:0); Phosphate; Pyrophosphate; Water

## Reactions
1. NADH + Dihydroxyacetone phosphate + Hydrogen Ion => NAD + Glycerol 3-phosphate; enzyme: Glycerol-3-phosphate dehydrogenase [NAD(+)], cytoplasmic (GPD1)
2. Isododecanoyl-CoA + Glycerol 3-phosphate => Coenzyme A + LPA(i-12:0/0:0); enzyme: Glycerol-3-phosphate acyltransferase 1, mitochondrial (GPAM)
3. LPA(i-12:0/0:0) + Isooctadecanoyl-CoA => Coenzyme A + PA(i-12:0/i-18:0); enzyme: 1-acyl-sn-glycerol-3-phosphate acyltransferase epsilon (AGPAT5)
4. Cytidine triphosphate + PA(i-12:0/i-18:0) => CDP-DG(i-12:0/i-18:0) + Pyrophosphate; enzyme: Phosphatidate cytidylyltransferase 2 (CDS2); EC 2.7.7.41
5. CDP-DG(i-12:0/i-18:0) + Glycerol 3-phosphate => Cytidine monophosphate + PGP(i-12:0/i-18:0); enzyme: CDP-diacylglycerol--glycerol-3-phosphate 3-phosphatidyltransferase, mitochondrial (PGS1); EC 2.7.8.5
6. Water + PGP(i-12:0/i-18:0) => PG(i-12:0/i-18:0) + Phosphate; enzyme: Phosphatidylglycerophosphatase and protein-tyrosine phosphatase 1 (PTPMT1)
7. PG(i-12:0/i-18:0) + CDP-DG(i-17:0/a-21:0) => Cytidine monophosphate + CL(i-12:0/i-18:0/i-17:0/a-21:0); enzyme: Cardiolipin synthase (CRLS1)

## Linked pathways
Glycolysis via Dihydroxyacetone phosphate

## References
PMID 16678169, PMID 21173190, PMID 22409430, PMID 18238778, PMID 16460752, PMID 24549054, PMID 7772607, PMID 14702039, PMID 17974005